One subsystem of IAI1 (AuReMe/MeneVal), a genome-scale metabolic model of an organism or community that the file does not name: 4 reactions and 6 genes.

- (S)-ureidoglycolate + NAD(P)+ -> N-carbamoyl-2-oxoglycine + NAD(P)H + H+ in the cytosol. ureidoglycolate dehydrogenase, encoded by ECIAI1_0519.
- carbamate + ATP <-> carbamoyl phosphate + ADP in the cytosol. putative carbamate kinase, encoded by (ECIAI1_0033) or (ECIAI1_0523) or (ECIAI1_0034) or (ECIAI1_2994) or (ECIAI1_0320).
- carbamate + 2 H+ -> CO2 + ammonium in the cytosol. cyanase, no gene assigned.
- (S)-ureidoglycolate + NAD+ -> N-carbamoyl-2-oxoglycine + NADH + H+ in the cytosol. ureidoglycolate dehydrogenase, encoded by ECIAI1_0519.

Genes: ECIAI1_0519, ECIAI1_0033, ECIAI1_0523, ECIAI1_0034, ECIAI1_2994, ECIAI1_0320

Subsystem: allantoin degradation IV (anaerobic)